A KEGG organism pathway
Organism: Pseudonocardia sp. AL041005-10 (Prokaryotes > Bacteria > Actinomycetota > Pseudonocardia)
Projected from a reference pathway through KEGG orthologs, so not all of it need apply to this organism.

## Reactions
  Perillyl aldehyde => Perillic acid. Perillyl aldehyde + H2O + NAD+ <=> Perillic acid + NADH + H+ (R06366, EC 1.2.1.3). Catalysed by aldehyde dehydrogenase (NAD+): WY02_17595, WY02_17810, WY02_09270, WY02_25170.
  (R)-Limonene => Limonene-1,2-epoxide. (R)-Limonene + NADH + Oxygen + H+ <=> Limonene-1,2-epoxide + NAD+ + H2O (R06398, EC 1.14.13.107). Catalysed by limonene 1,2-monooxygenase: WY02_18195.
  (S)-Limonene => (4S)-Limonene-1,2-epoxide. (S)-Limonene + NADH + H+ + Oxygen <=> (4S)-Limonene-1,2-epoxide + NAD+ + H2O (R09385, EC 1.14.13.107). Catalysed by limonene 1,2-monooxygenase: WY02_18195.
  (S)-Limonene => (4S)-Limonene-1,2-epoxide. (S)-Limonene + NADPH + Oxygen + H+ <=> (4S)-Limonene-1,2-epoxide + NADP+ + H2O (R09389, EC 1.14.13.107). Catalysed by limonene 1,2-monooxygenase: WY02_18195.
  (R)-Limonene => Limonene-1,2-epoxide. (R)-Limonene + NADPH + Oxygen + H+ <=> Limonene-1,2-epoxide + NADP+ + H2O (R09393, EC 1.14.13.107). Catalysed by limonene 1,2-monooxygenase: WY02_18195.

This pathway is Limonene and pinene degradation - Pseudonocardia sp. AL041005-10.
KEGG pathway psea00903
Class: Metabolism > Metabolism of terpenoids and polyketides
